AGORA2 Actinobacillus pleuropneumoniae S8: Transport, periplasmatic (part 2 of 2)
Organism: Actinobacillus pleuropneumoniae S8
303 reactions.

150. Hexadecanoate transport via proton symport, periplasmatic (HDCAt2pp)
   H+ [periplasm] + Hexadecanoate (n-C16:0) [periplasm] → H+ [cytosol] + Hexadecanoate (n-C16:0) [cytosol]

151. Mercury (Hg+2) ABC transporter, periplasmatic (HG2abcpp)
   ATP [cytosol] + H2O [cytosol] + Hg2+ [cytosol] → ADP [cytosol] + H+ [cytosol] + Hg2+ [periplasm] + phosphate [cytosol]

152. Hg2+ diffusion extracellular to periplasm (HG2tex)
   Hg2+ [extracellular space] ⇌ Hg2+ [periplasm]

153. L-histidine diffusion extracellular to periplasm (HIS_Ltex)
   L-histidine [extracellular space] ⇌ L-histidine [periplasm]

154. L-histidine reversible transport via proton symport, periplasmatic (HISt2rpp)
   H+ [periplasm] + L-histidine [periplasm] ⇌ H+ [cytosol] + L-histidine [cytosol]

155. Hypoxanthine diffusion extracellular to periplasm (HXANtex)
   Hypoxanthine [extracellular space] ⇌ Hypoxanthine [periplasm]

156. Hypoxanthine Transport, periplasmatic (HYXNtpp)
   Hypoxanthine [periplasm] ⇌ Hypoxanthine [cytosol]

157. proton diffusion extracellular to periplasm (Htex)
   H+ [extracellular space] ⇌ H+ [periplasm]

158. L-isoleucine diffusion extracellular to periplasm (ILE_Ltex)
   L-isoleucine [extracellular space] ⇌ L-isoleucine [periplasm]

159. L-isoleucine reversible transport via proton symport, periplasmatic (ILEt2rpp)
   H+ [periplasm] + L-isoleucine [periplasm] ⇌ H+ [cytosol] + L-isoleucine [cytosol]

160. Transport of L-Isoleucine  via Sodium Symport, periplasmatic (ILEt4pp)
   L-isoleucine [periplasm] + Sodium [periplasm] → L-isoleucine [cytosol] + Sodium [cytosol]

161. Inosine diffusion extracellular to periplasm (INStex)
   Inosine [extracellular space] ⇌ Inosine [periplasm]

162. inosine transport in via proton symport, irreversible, periplasmatic (INSt2ipp)
   H+ [periplasm] + Inosine [periplasm] → H+ [cytosol] + Inosine [cytosol]

163. potassium diffusion extracellular to periplasm (Ktex)
   potassium [extracellular space] ⇌ potassium [periplasm]

164. potassium transport via uniport reversible (facilitated diffusion), periplasmatic (Kt1rpp)
   potassium [periplasm] ⇌ potassium [cytosol]

165. potassium proton antiporter irreversible, periplasmatic (Kt3pp)
   H+ [periplasm] + potassium [cytosol] → H+ [cytosol] + potassium [periplasm]

166. Lactulose diffusion extracellular to periplasm (LACTLtex)
   Lactulose [extracellular space] ⇌ Lactulose [periplasm]

167. Lactulose transport via proton symport, periplasmatic (LACTLtpp)
   H+ [periplasm] + Lactulose [periplasm] ⇌ H+ [cytosol] + Lactulose [cytosol]

168. D-lactate diffusion extracellular to periplasm (LAC_Dtex)
   D-lactate [extracellular space] ⇌ D-lactate [periplasm]

169. D-Lactate Transport via Proton Symport, periplasmatic (D_LACt2pp)
   H+ [periplasm] + D-lactate [periplasm] ⇌ H+ [cytosol] + D-lactate [cytosol]

170. L-lactate diffusion extracellular to periplasm (LAC_Ltex)
   L-lactate [extracellular space] ⇌ L-lactate [periplasm]

171. L-Lactate Reversible Transport via Proton Symport, periplasmatic (L_LACt2rpp)
   H+ [periplasm] + L-lactate [periplasm] ⇌ H+ [cytosol] + L-lactate [cytosol]

172. L-leucine diffusion extracellular to periplasm (LEU_Ltex)
   L-leucine [extracellular space] ⇌ L-leucine [periplasm]

173. L-leucine reversible transport via proton symport, periplasmatic (LEUt2rpp)
   H+ [periplasm] + L-leucine [periplasm] ⇌ H+ [cytosol] + L-leucine [cytosol]

174. Transport of L-Leucine via Sodium Symport, periplasmatic (LEUt4pp)
   L-leucine [periplasm] + Sodium [periplasm] → L-leucine [cytosol] + Sodium [cytosol]

175. L-lysine diffusion extracellular to periplasm (LYS_Ltex)
   L-lysine [extracellular space] ⇌ L-lysine [periplasm]

176. L-lysine transport out via proton antiport reversible, periplasmatic (LYSt3rpp)
   H+ [periplasm] + L-lysine [cytosol] ⇌ H+ [cytosol] + L-lysine [periplasm]

177. Glycodeoxycholic Acid diffusion extracellular to periplasm (M01989tex)
   Glycodeoxycholic Acid [extracellular space] ⇌ Glycodeoxycholic Acid [periplasm]

178. Maltohexaose diffusion extracellular to periplasm (MALTHXtex)
   Maltohexaose [extracellular space] ⇌ Maltohexaose [periplasm]

179. maltohexaose transport via ABC system, periplasmatic (MALTHXabcpp)
   ATP [cytosol] + H2O [cytosol] + Maltohexaose [periplasm] → ADP [cytosol] + H+ [cytosol] + Maltohexaose [cytosol] + phosphate [cytosol]

180. maltotriose diffusion extracellular to periplasm (MALTTRtex)
   maltotriose [extracellular space] ⇌ maltotriose [periplasm]

181. Maltotriose transport via ABC system, periplasmatic (MALTTRabcpp), EC 3.6.3
   ATP [cytosol] + H2O [cytosol] + maltotriose [periplasm] → ADP [cytosol] + H+ [cytosol] + maltotriose [cytosol] + phosphate [cytosol]

182. Maltose diffusion extracellular to periplasm (MALTtex)
   Maltose [extracellular space] ⇌ Maltose [periplasm]

183. maltose transport via ABC system, periplasmatic (MALTabcpp), EC 3.6.3.19
   ATP [cytosol] + H2O [cytosol] + Maltose [periplasm] → ADP [cytosol] + H+ [cytosol] + Maltose [cytosol] + phosphate [cytosol]

184. maltose transport via PEP:Pyr PTS, periplasmatic (MALTptspp)
   Maltose [periplasm] + Phosphoenolpyruvate [cytosol] → Maltose 6-phosphate [cytosol] + Pyruvate [cytosol]

185. (S)-malate(2-) diffusion extracellular to periplasm (MAL_Ltex)
   L-malate [extracellular space] ⇌ L-malate [periplasm]

186. na1[c]/malate symporter, periplasmatic (MALNAtpp)
   L-malate [periplasm] + Sodium [periplasm] ⇌ L-malate [cytosol] + Sodium [cytosol]

187. L-malate reversible transport via proton symport, periplasmatic (MALt2rpp)
   H+ [periplasm] + L-malate [periplasm] ⇌ H+ [cytosol] + L-malate [cytosol]

188. D-Mannose diffusion extracellular to periplasm (MANtex)
   D-Mannose [extracellular space] ⇌ D-Mannose [periplasm]

189. mannose transport via ABC transporter, periplasmatic (MANabcpp)
   ATP [cytosol] + H2O [cytosol] + D-Mannose [periplasm] → ADP [cytosol] + H+ [cytosol] + D-Mannose [cytosol] + phosphate [cytosol]

190. D-mannose transport via PEP:Pyr PTS, periplasmatic (MANptspp)
   D-Mannose [periplasm] + Phosphoenolpyruvate [cytosol] → D-Mannose 6-phosphate [cytosol] + Pyruvate [cytosol]

191. methanol diffusion extracellular to periplasm (MEOHtex)
   methanol [extracellular space] ⇌ methanol [periplasm]

192. Methanol Diffusion, periplasmatic (MEOHt2pp)
   methanol [periplasm] ⇌ methanol [cytosol]

193. L-methionyl-L-alanine diffusion extracellular to periplasm (METALAtex)
   L-methionyl-L-alanine [extracellular space] ⇌ L-methionyl-L-alanine [periplasm]

194. L-methionyl-L-alanine transport via ABC system, periplasmatic (METALAabcpp)
   ATP [cytosol] + H2O [cytosol] + L-methionyl-L-alanine [periplasm] → ADP [cytosol] + H+ [cytosol] + L-methionyl-L-alanine [cytosol] + phosphate [cytosol]

195. L-methionine-R-sulfoxide diffusion extracellular to periplasm (METSOX_R_Ltex)
   L-methionine-R-sulfoxide [extracellular space] ⇌ L-methionine-R-sulfoxide [periplasm]

196. L-methionine R-oxide transport via ABC system, periplasmatic (METSOX2abcpp)
   ATP [cytosol] + H2O [cytosol] + L-methionine-R-sulfoxide [periplasm] → ADP [cytosol] + H+ [cytosol] + L-methionine-R-sulfoxide [cytosol] + phosphate [cytosol]

197. L-Methionine Sulfoxide diffusion extracellular to periplasm (METSOX_S_Ltex)
   L-Methionine Sulfoxide [extracellular space] ⇌ L-Methionine Sulfoxide [periplasm]

198. L-methionine S-oxide transport via ABC system, periplasmatic (METSOX1abcpp)
   ATP [cytosol] + H2O [cytosol] + L-Methionine Sulfoxide [periplasm] → ADP [cytosol] + H+ [cytosol] + L-Methionine Sulfoxide [cytosol] + phosphate [cytosol]

199. D-Methionine diffusion extracellular to periplasm (MET_Dtex)
   D-Methionine [extracellular space] ⇌ D-Methionine [periplasm]

200. D-methionine transport via ABC system, periplasmatic (METDabcpp)
   ATP [cytosol] + H2O [cytosol] + D-Methionine [periplasm] → ADP [cytosol] + H+ [cytosol] + D-Methionine [cytosol] + phosphate [cytosol]

201. L-methionine diffusion extracellular to periplasm (MET_Ltex)
   L-methionine [extracellular space] ⇌ L-methionine [periplasm]

202. L-methionine transport via ABC system, periplasmatic (METabcpp)
   ATP [cytosol] + H2O [cytosol] + L-methionine [periplasm] → ADP [cytosol] + H+ [cytosol] + L-methionine [cytosol] + phosphate [cytosol]

203. magnesium diffusion extracellular to periplasm (MG2tex)
   magnesium [extracellular space] ⇌ magnesium [periplasm]

204. magnesium transport via ABC system, periplasmatic (MG2abcpp)
   ATP [cytosol] + H2O [cytosol] + magnesium [periplasm] → ADP [cytosol] + H+ [cytosol] + magnesium [cytosol] + phosphate [cytosol]

205. magnesium transport in/out via permease (no H+), periplasmatic (MGt5pp)
   magnesium [cytosol] ⇌ magnesium [periplasm]

206. Menaquinone Secretion/ Uptake (Menaquinone 8), periplasmatic (MK8tpp)
   Menaquinone 8 [cytosol] ⇌ Menaquinone 8 [periplasm]

207. Menaquinone 8 diffusion extracellular to periplasm (MQN8tex)
   Menaquinone 8 [extracellular space] ⇌ Menaquinone 8 [periplasm]

208. Mn2+ diffusion extracellular to periplasm (MN2tex)
   Mn2+ [extracellular space] ⇌ Mn2+ [periplasm]

209. manganese transport via ABC system, periplasmatic (MNabcpp)
   ATP [cytosol] + H2O [cytosol] + Mn2+ [periplasm] → ADP [cytosol] + H+ [cytosol] + Mn2+ [cytosol] + phosphate [cytosol]

210. D-Mannitol diffusion extracellular to periplasm (MNLtex)
   D-Mannitol [extracellular space] ⇌ D-Mannitol [periplasm]

211. mannitol transport via PEP:Pyr PTS, periplasmatic (MNLptspp)
   D-Mannitol [periplasm] + Phosphoenolpyruvate [cytosol] → D-Mannitol 1-phosphate [cytosol] + Pyruvate [cytosol]

212. Sodium diffusion extracellular to periplasm (NA1tex)
   Sodium [extracellular space] ⇌ Sodium [periplasm]

213. sodium transport out via proton antiport, periplasmatic (NAt3pp)
   H+ [periplasm] + Sodium [cytosol] → H+ [cytosol] + Sodium [periplasm]

214. Nitrosochloramphenicol diffusion extracellular to periplasm (NCHLPHNCLtex)
   Nitrosochloramphenicol [extracellular space] ⇌ Nitrosochloramphenicol [periplasm]

215. Nitrosochloramphenicol transport, reversible, hypothetical reaction, periplasmatic (tNCAPpp)
   Nitrosochloramphenicol [periplasm] ⇌ Nitrosochloramphenicol [cytosol]

216. Transport of Ammonium ion, periplasmatic (NH4tbpp)
   Ammonium [periplasm] ⇌ Ammonium [cytosol]

217. Ammonium diffusion extracellular to periplasm (NH4tex)
   Ammonium [extracellular space] ⇌ Ammonium [periplasm]

218. NMN diffusion extracellular to periplasm (NMNtex)
   NMN [extracellular space] ⇌ NMN [periplasm]

219. NMN permease, periplasmatic (NMNPpp)
   NMN [periplasm] → NMN [cytosol]

220. Nitrite diffusion extracellular to periplasm (NO2tex)
   Nitrite [extracellular space] ⇌ Nitrite [periplasm]

221. Nitrate diffusion extracellular to periplasm (NO3tex)
   Nitrate [extracellular space] ⇌ Nitrate [periplasm]

222. Nitrazepam, Benzalin, Neozepam diffusion extracellular to periplasm (NZPtex)
   Nitrazepam, Benzalin, Neozepam [extracellular space] ⇌ Nitrazepam, Benzalin, Neozepam [periplasm]

223. Nitrazepam transport, reversible, hypothetical reaction, periplasmatic (tNZPpp)
   Nitrazepam, Benzalin, Neozepam [periplasm] ⇌ Nitrazepam, Benzalin, Neozepam [cytosol]

224. O2 transport in via diffusion, periplasmatic (O2t5ipp)
   O2 [periplasm] → O2 [cytosol]

225. O2 diffusion extracellular to periplasm (O2tex)
   O2 [extracellular space] ⇌ O2 [periplasm]

226. octadecanoate (n-C18:0) diffusion extracellular to periplasm (OCDCAtex)
   octadecanoate (n-C18:0) [extracellular space] ⇌ octadecanoate (n-C18:0) [periplasm]

227. Octadecanoate transport via proton symport, periplasmatic (OCDCAt2pp)
   H+ [periplasm] + octadecanoate (n-C18:0) [periplasm] → H+ [cytosol] + octadecanoate (n-C18:0) [cytosol]

228. Lead diffusion extracellular to periplasm (PBtex)
   Lead [extracellular space] ⇌ Lead [periplasm]

229. Lead (Pb+2) ABC transporter, periplasmatic (PBtpp)
   ATP [cytosol] + H2O [cytosol] + Lead [cytosol] → ADP [cytosol] + H+ [cytosol] + Lead [periplasm] + phosphate [cytosol]

230. p-Cresol diffusion extracellular to periplasm (PCRESOLtex)
   p-Cresol [extracellular space] ⇌ p-Cresol [periplasm]

231. p-cresol transport via proton symport, periplasmatic (PCRESOLt2rpp)
   H+ [periplasm] + p-Cresol [periplasm] ⇌ H+ [cytosol] + p-Cresol [cytosol]

232. Protoheme diffusion extracellular to periplasm (PHEMEtex)
   Protoheme [extracellular space] ⇌ Protoheme [periplasm]

233. Heme transport via ABC system, periplasmatic (HEMEtipp)
   ATP [cytosol] + H2O [cytosol] + Protoheme [periplasm] → ADP [cytosol] + H+ [cytosol] + Protoheme [cytosol] + phosphate [cytosol]

234. L-phenylalanine diffusion extracellular to periplasm (PHE_Ltex)
   L-phenylalanine [extracellular space] ⇌ L-phenylalanine [periplasm]

235. L-phenylalanine reversible transport via proton symport, periplasmatic (PHEt2rpp)
   H+ [periplasm] + L-phenylalanine [periplasm] ⇌ H+ [cytosol] + L-phenylalanine [cytosol]

236. Pimelate diffusion extracellular to periplasm (PIMEtex)
   Pimelate [extracellular space] ⇌ Pimelate [periplasm]

237. pimelate transport via diffusion, reversible, periplasmatic (PIMEtrpp)
   Pimelate [periplasm] ⇌ Pimelate [cytosol]

238. phosphate transport via ABC system, periplasmatic (PIabcpp)
   ATP [cytosol] + H2O [cytosol] + phosphate [periplasm] → ADP [cytosol] + H+ [cytosol] + 2 phosphate [cytosol]

239. Transport of Orthophosphate, periplasmatic (PIt6bpp)
   H+ [periplasm] + phosphate [periplasm] ⇌ H+ [cytosol] + phosphate [cytosol]

240. hydrogenphosphate diffusion extracellular to periplasm (PItex)
   phosphate [extracellular space] ⇌ phosphate [periplasm]

241. (R)-Pantothenate diffusion extracellular to periplasm (PNTO_Rtex)
   (R)-Pantothenate [extracellular space] ⇌ (R)-Pantothenate [periplasm]

242. Pantothenate sodium symporter, periplasmatic (PNTOt4pp)
   Sodium [periplasm] + (R)-Pantothenate [periplasm] → Sodium [cytosol] + (R)-Pantothenate [cytosol]

243. Diphosphate exporter, periplasmatic (PPItepp)
   Diphosphate [cytosol] → Diphosphate [periplasm]

244. Diphosphate diffusion extracellular to periplasm (PPItex)
   Diphosphate [extracellular space] ⇌ Diphosphate [periplasm]

245. Phenylpropanoate diffusion extracellular to periplasm (PPPNtex)
   Phenylpropanoate [extracellular space] ⇌ Phenylpropanoate [periplasm]

246. 3-phenylpropionate transport via proton symport, reversible, periplasmatic (PPPNt2rpp)
   H+ [periplasm] + Phenylpropanoate [periplasm] ⇌ H+ [cytosol] + Phenylpropanoate [cytosol]

247. L-proline diffusion extracellular to periplasm (PRO_Ltex)
   L-proline [extracellular space] ⇌ L-proline [periplasm]

248. proline transporter, periplasmatic (PROt4rpp)
   Sodium [periplasm] + L-proline [periplasm] ⇌ Sodium [cytosol] + L-proline [cytosol]

249. Putrescine diffusion extracellular to periplasm (PTRCtex)
   Putrescine [extracellular space] ⇌ Putrescine [periplasm]

250. Putrescine-ABC transport, periplasmatic (PTRCabcpp), EC 3.6.3.31
   ATP [cytosol] + H2O [cytosol] + Putrescine [periplasm] → ADP [cytosol] + H+ [cytosol] + phosphate [cytosol] + Putrescine [cytosol]

251. D-ribose diffusion extracellular to periplasm (RIB_Dtex)
   D-ribose [extracellular space] ⇌ D-ribose [periplasm]

252. D-ribose transport via ABC system, periplasmatic (RIBabcpp), EC 3.6.3.17
   ATP [cytosol] + H2O [cytosol] + D-ribose [periplasm] → ADP [cytosol] + H+ [cytosol] + phosphate [cytosol] + D-ribose [cytosol]

253. D-ribose transport out via ABC system, periplasmatic (RIBABCtepp)
   ATP [cytosol] + H2O [cytosol] + D-ribose [cytosol] → ADP [cytosol] + H+ [cytosol] + phosphate [cytosol] + D-ribose [periplasm]

254. Salicin diffusion extracellular to periplasm (SALCNtex)
   Salicin [extracellular space] ⇌ Salicin [periplasm]

255. salicin transport via PEP:Pyr PTS, periplasmatic (SALCptspp)
   Phosphoenolpyruvate [cytosol] + Salicin [periplasm] → Pyruvate [cytosol] + Salicin 6-phosphate [cytosol]

256. D-glucitol diffusion extracellular to periplasm (SBT_Dtex)
   D-glucitol [extracellular space] ⇌ D-glucitol [periplasm]

257. D sorbitol transport via PEPPyr PTS, periplasmatic (SBTptspp)
   Phosphoenolpyruvate [cytosol] + D-glucitol [periplasm] → Pyruvate [cytosol] + D-Sorbitol 6-phosphate [cytosol]

258. L-serine diffusion extracellular to periplasm (SER_Ltex)
   L-serine [extracellular space] ⇌ L-serine [periplasm]

259. Major Facilitator (Mfs) Tcdb:2.A.18.8.1, periplasmatic (r2471pp)
   H+ [periplasm] + L-serine [periplasm] → H+ [cytosol] + L-serine [cytosol]

260. Major Facilitator (Mfs) Tcdb:2.A.1.44.1, periplasmatic (r2526pp)
   L-serine [periplasm] ⇌ L-serine [cytosol]

261. Siroheme diffusion extracellular to periplasm (SHEMEtex)
   Siroheme [extracellular space] ⇌ Siroheme [periplasm]

262. Siroheme transport via ABC system, periplasmatic (SHEMEabcpp)
   ATP [cytosol] + H2O [cytosol] + Siroheme [periplasm] → ADP [cytosol] + H+ [cytosol] + phosphate [cytosol] + Siroheme [cytosol]

263. sulfate diffusion extracellular to periplasm (SO4tex)
   sulfate [extracellular space] ⇌ sulfate [periplasm]

264. sulfate transport via ABC system, periplasmatic (SULabcpp), EC 3.6.3.25
   ATP [cytosol] + H2O [cytosol] + sulfate [periplasm] → ADP [cytosol] + H+ [cytosol] + phosphate [cytosol] + sulfate [cytosol]

265. Spermidine diffusion extracellular to periplasm (SPMDtex)
   Spermidine [extracellular space] ⇌ Spermidine [periplasm]

266. spermidine transport via ABC system, periplasmatic (SPMDabcpp), EC 3.6.3.31
   ATP [cytosol] + H2O [cytosol] + Spermidine [periplasm] → ADP [cytosol] + H+ [cytosol] + phosphate [cytosol] + Spermidine [cytosol]

267. Succinate diffusion extracellular to periplasm (SUCCtex)
   Succinate [extracellular space] ⇌ Succinate [periplasm]

268. succinate transport via proton symport, periplasmatic (SUCCt2rpp)
   H+ [periplasm] + Succinate [periplasm] ⇌ H+ [cytosol] + Succinate [cytosol]

269. Sucrose diffusion extracellular to periplasm (SUCRtex)
   Sucrose [extracellular space] ⇌ Sucrose [periplasm]

270. sucrose transport via PEP:Pyr PTS, periplasmatic (SUCptspp)
   Phosphoenolpyruvate [cytosol] + Sucrose [periplasm] → Pyruvate [cytosol] + Sucrose 6-phosphate [cytosol]

271. Taurine diffusion extracellular to periplasm (TAURtex)
   Taurine [extracellular space] ⇌ Taurine [periplasm]

272. Taurocholate diffusion extracellular to periplasm (TCHOLAtex)
   taurocholate [extracellular space] ⇌ taurocholate [periplasm]

273. taurochenodeoxycholate diffusion extracellular to periplasm (TDCHOLAtex)
   taurochenodeoxycholate [extracellular space] ⇌ taurochenodeoxycholate [periplasm]

274. Taurodeoxycholic acid diffusion extracellular to periplasm (TDECHOLAtex)
   Taurodeoxycholic acid [extracellular space] ⇌ Taurodeoxycholic acid [periplasm]

275. Thiamin diffusion extracellular to periplasm (THMtex)
   Thiamin [extracellular space] ⇌ Thiamin [periplasm]

276. thiamine transport via ABC system, periplasmatic (THMabcpp)
   ATP [cytosol] + H2O [cytosol] + Thiamin [periplasm] → ADP [cytosol] + H+ [cytosol] + phosphate [cytosol] + Thiamin [cytosol]

277. L-threonine diffusion extracellular to periplasm (THR_Ltex)
   L-threonine [extracellular space] ⇌ L-threonine [periplasm]

278. L-threonine reversible transport via proton symport, periplasmatic (THRt2rpp)
   H+ [periplasm] + L-threonine [periplasm] ⇌ H+ [cytosol] + L-threonine [cytosol]

279. Trimethylamine N-oxide diffusion extracellular to periplasm (TMAOtex)
   Trimethylamine N-oxide [extracellular space] ⇌ Trimethylamine N-oxide [periplasm]

280. trimethylamine diffusion extracellular to periplasm (TMAtex)
   trimethylamine [extracellular space] ⇌ trimethylamine [periplasm]

281. Trehalose diffusion extracellular to periplasm (TREtex)
   Trehalose [extracellular space] ⇌ Trehalose [periplasm]

282. trehalose transport via PEP:Pyr PTS, periplasmatic (TREptspp), EC 2.7.1.69
   Phosphoenolpyruvate [cytosol] + Trehalose [periplasm] → Pyruvate [cytosol] + alpha,alpha-Trehalose 6-phosphate [cytosol]

283. L-tryptophan diffusion extracellular to periplasm (TRP_Ltex)
   L-tryptophan [extracellular space] ⇌ L-tryptophan [periplasm]

284. L-tryptophan reversible transport via proton symport, periplasmatic (TRPt2rpp)
   H+ [periplasm] + L-tryptophan [periplasm] ⇌ H+ [cytosol] + L-tryptophan [cytosol]

285. thiosulfate(2-) diffusion extracellular to periplasm (TSULtex)
   thiosulfate(2-) [extracellular space] ⇌ thiosulfate(2-) [periplasm]

286. thiosulfate transport via ABC system, periplasmatic (TSULabcpp), EC 3.6.3.25
   ATP [cytosol] + H2O [cytosol] + thiosulfate(2-) [periplasm] → ADP [cytosol] + H+ [cytosol] + phosphate [cytosol] + thiosulfate(2-) [cytosol]

287. tetradecanoate (n-C14:0) diffusion extracellular to periplasm (TTDCAtex)
   tetradecanoate (n-C14:0) [extracellular space] ⇌ tetradecanoate (n-C14:0) [periplasm]

288. Tetradecanoate transport via proton symport, periplasmatic (TTDCAt2pp)
   H+ [periplasm] + tetradecanoate (n-C14:0) [periplasm] → H+ [cytosol] + tetradecanoate (n-C14:0) [cytosol]

289. L-tyrosine diffusion extracellular to periplasm (TYR_Ltex)
   L-tyrosine [extracellular space] ⇌ L-tyrosine [periplasm]

290. L-tyrosine reversible transport via proton symport, periplasmatic (TYRt2rpp)
   H+ [periplasm] + L-tyrosine [periplasm] ⇌ H+ [cytosol] + L-tyrosine [cytosol]

291. uracil diffusion extracellular to periplasm (URAtex)
   uracil [extracellular space] ⇌ uracil [periplasm]

292. uracil transport in via proton symport, periplasmatic (URAt2pp)
   H+ [periplasm] + uracil [periplasm] → H+ [cytosol] + uracil [cytosol]

293. Urea diffusion extracellular to periplasm (UREAtex)
   Urea [extracellular space] ⇌ Urea [periplasm]

294. Urea Transport via Facilitate Diffusion, periplasmatic (UREAtpp)
   Urea [periplasm] ⇌ Urea [cytosol]

295. L-valine diffusion extracellular to periplasm (VAL_Ltex)
   L-valine [extracellular space] ⇌ L-valine [periplasm]

296. L-valine reversible transport via proton symport, periplasmatic (VALt2rpp)
   H+ [periplasm] + L-valine [periplasm] ⇌ H+ [cytosol] + L-valine [cytosol]

297. L-Valine Transport in via Sodium Symport, periplasmatic (VALt4pp)
   Sodium [periplasm] + L-valine [periplasm] → Sodium [cytosol] + L-valine [cytosol]

298. Xanthine diffusion extracellular to periplasm (XANtex)
   Xanthine [extracellular space] ⇌ Xanthine [periplasm]

299. xanthine transport in via proton symport, periplasmatic (XANt2pp)
   H+ [periplasm] + Xanthine [periplasm] → H+ [cytosol] + Xanthine [cytosol]

300. aldehydo-D-xylose diffusion extracellular to periplasm (XYL_Dtex)
   aldehydo-D-xylose [extracellular space] ⇌ aldehydo-D-xylose [periplasm]

301. D-xylose transport via ABC system, periplasmatic (XYLabcpp)
   ATP [cytosol] + H2O [cytosol] + aldehydo-D-xylose [periplasm] → ADP [cytosol] + H+ [cytosol] + phosphate [cytosol] + aldehydo-D-xylose [cytosol]

302. Zinc diffusion extracellular to periplasm (ZN2tex)
   Zinc [extracellular space] ⇌ Zinc [periplasm]

303. zinc transport via ABC system, periplasmatic (ZNabcpp), EC 3.6.3.5
   ATP [cytosol] + H2O [cytosol] + Zinc [periplasm] → ADP [cytosol] + H+ [cytosol] + phosphate [cytosol] + Zinc [cytosol]